AGORA2 Escherichia coli P12b: Galactose metabolism
Organism: Escherichia coli P12b
11 reactions and 12 genes.

1. galactonate dehydratase, EC 4.2.1.6
   D-Galactonate -> 2-Dehydro-3-deoxy-D-galactonate + H2O  (cytosol)
   Genes: Escherichia_coli_P12b__.RAST.CDS.4299
   MetaNetX MNXR2500

2. 2-dehydro-3-deoxygalactonokinase, EC 2.7.1.58
   2-Dehydro-3-deoxy-D-galactonate + ATP -> 2-Dehydro-3-deoxy-D-galactonate 6-phosphate + ADP + H+  (cytosol)
   Genes: Escherichia_coli_P12b__.RAST.CDS.4301
   MetaNetX MNXR33792

3. 2-dehydro-3-deoxy-6-phosphogalactonate aldolase, EC 4.1.2.21
   2-Dehydro-3-deoxy-D-galactonate 6-phosphate <-> Glyceraldehyde 3-phosphate + Pyruvate  (cytosol)
   Genes: Escherichia_coli_P12b__.RAST.CDS.4300
   MetaNetX MNXR55208

4. Tagatose-bisphosphate aldolase, EC 4.1.2.40
   D-Tagatose 1,6-biphosphate <-> Dihydroxyacetone phosphate + Glyceraldehyde 3-phosphate  (cytosol)
   Genes: Escherichia_coli_P12b__.RAST.CDS.3674
   MetaNetX MNXR51075

5. Galactitol-1-phosphate dehydrogenase, EC 1.1.1.251
   Galactitol 1-phosphate + NAD+ <-> H+ + NADH + D-Tagatose 6-phosphate  (cytosol)
   Genes: Escherichia_coli_P12b__.RAST.CDS.2460
   MetaNetX MNXR2713

6. b-galactosidase, EC 3.2.1.23
   H2O + Lactose -> D-Galactose + D-glucose  (cytosol)
   Genes: Escherichia_coli_P12b__.RAST.CDS.390
   MetaNetX MNXR93705

7. Galactokinase, EC 2.7.1.6
   ATP + D-Galactose -> ADP + D-galactopyranose 1-phosphate + H+  (cytosol)
   Genes: Escherichia_coli_P12b__.RAST.CDS.776
   MetaNetX MNXR32659

8. Galactose-1-Phosphate Uridylyltransferase, EC 2.7.7.10, 2.7.7.64
   D-galactopyranose 1-phosphate + H+ + UTP <-> Diphosphate + UDP-D-galactose(2-)  (cytosol)
   Genes: Escherichia_coli_P12b__.RAST.CDS.777
   Rhea 14212; KEGG R00502; MetaNetX MNXR100014

9. UDPglucose 4-Epimerase, EC 5.1.3.2
   UDPglucose <-> UDP-D-galactose(2-)  (cytosol)
   Genes: Escherichia_coli_P12b__.RAST.CDS.778 or Escherichia_coli_P12b__.RAST.CDS.779
   KEGG R00291; MetaNetX MNXR105057

10. UDPglucose-Hexose-1-Phosphate Uridylyltransferase, EC 2.7.7.12
   D-galactopyranose 1-phosphate + UDPglucose <-> D-Glucose 1-phosphate + UDP-D-galactose(2-)  (cytosol)
   KEGG R00955; MetaNetX MNXR105090

11. UTP-Glucose-1-Phosphate Uridylyltransferase, EC 2.7.7.9
   D-Glucose 1-phosphate + H+ + UTP <-> Diphosphate + UDPglucose  (cytosol)
   Genes: Escherichia_coli_P12b__.RAST.CDS.2151 or Escherichia_coli_P12b__.RAST.CDS.2414
   MetaNetX MNXR69105

Genes: Escherichia_coli_P12b__.RAST.CDS.4301, Escherichia_coli_P12b__.RAST.CDS.4300, Escherichia_coli_P12b__.RAST.CDS.4299, Escherichia_coli_P12b__.RAST.CDS.776, Escherichia_coli_P12b__.RAST.CDS.777, Escherichia_coli_P12b__.RAST.CDS.2151, Escherichia_coli_P12b__.RAST.CDS.2414, Escherichia_coli_P12b__.RAST.CDS.2460, Escherichia_coli_P12b__.RAST.CDS.390, Escherichia_coli_P12b__.RAST.CDS.3674, Escherichia_coli_P12b__.RAST.CDS.778, Escherichia_coli_P12b__.RAST.CDS.779